1305849.3 (emmamglass/Bacterial_Pathogens_GENRE_Database): Inositol phosphate metabolism
Organism: Enterococcus faecium Aus0085
9 reactions and 13 genes.
The model file names no subsystems; reactions are grouped by the subsystem or pathway that their identifiers have in BiGG, VMH, KEGG or MetaCyc, so a group may be only a fragment of its pathway.
Gene identifiers with a prefix, such as paen:P40081_11740, appear to be sequence matches in KEGG and can belong to other species.

1. D-Chiro-Inositol:Nad+ Oxidoreductase (rxn16798_c), EC 1.1.1.18, 1.1.1.369
   (+)-chiro-inositol + NAD <=> (2R,3R,4S,5S,6R)-2,3,4,5,6-pentahydroxycyclohexanone + NADH + H+  (cytosol)
   Genes: paen:P40081_11740 or efau:EFAU085_02855 or efau:EFAU085_02854 or lgn:ABM34_10290

2. scyllo-inositol:NADP+ oxidoreductase (rxn16801_c), EC 1.1.1.-, 1.1.1.371
   scyllo-Inositol + NADP <=> NADPH + H+ + 2-Inosose  (cytosol)
   Genes: colw:A3Q33_12255 or aui:APT62_00830 or afla:FHG64_05060 or liv:LIV_1702

3. 2,4,6/3,5-Pentahydroxycyclohexanone hydro-lyase (rxn02007_c), EC 4.2.1.44
   2-Inosose => DKDI + H2O  (cytosol)
   Genes: efau:EFAU085_02853

4. ATP:5-dehydro-2-deoxy-D-gluconate 6-phosphotransferase (rxn03023_c), EC 2.7.1.92
   5-Dehydro-2-deoxy-D-gluconate + ATP <=> DKHP + ADP + H+  (cytosol)
   Genes: efau:EFAU085_02861

5. 5-Deoxy-Glucuranate Isomerase (rxn12146_c), EC 5.3.1.-
   5-Deoxy glucuronic acid <=> DKH  (cytosol)
   Genes: efau:EFAU085_02859

6. 3D-(3,5/4)-Trihydroxycyclohexane-1,2-Dione Acylhydrolase (Decyclizing) (rxn12147_c), EC 3.7.1.-, 3.7.1.22
   H+ + 5-Deoxy glucuronic acid => H2O + DKDI  (cytosol)
   Genes: efau:EFAU085_02860

7. 1D-myo-Inositol 1-phosphate phosphohydrolase (rxn30897_c), EC 3.1.3.25
   Inositol 1-phosphate + H2O => Phosphate + L-Inositol  (cytosol)
   Genes: efu:HMPREF0351_11230

8. CDPdiacylglycerol:myo-inositol 3-phosphatidyltransferase (rxn06046_c), EC 2.7.8.11
   L-Inositol + CDP-diacylglycerol <=> 1-Phosphatidyl-myo-inositol + CMP + H+  (cytosol)

9. 1D-myo-Inositol 4-phosphate phosphohydrolase (rxn28169_c), EC 3.1.3.25
   Inositol 4-phosphate + H2O => Phosphate + L-Inositol  (cytosol)
   Genes: efu:HMPREF0351_11230

Genes: efau:EFAU085_02853, paen:P40081_11740, efau:EFAU085_02855, efau:EFAU085_02854, lgn:ABM34_10290, colw:A3Q33_12255, aui:APT62_00830, afla:FHG64_05060, liv:LIV_1702, efau:EFAU085_02861, efau:EFAU085_02859, efau:EFAU085_02860, efu:HMPREF0351_11230